One subsystem of AGORA2 Lactobacillus gasseri 224 1, a genome-scale metabolic model of Lactobacillus gasseri 224 1, version 2.01: 12 reactions and 2 genes.
Reactions are grouped by the subsystem they have in other AGORA2 strains.

reaction | equation | compartment | EC | gene rule | PMID
Cobinamide adenyltransferase | ATP + Cobinamide + H+ ⇌ Adenosyl cobinamide + triphosphate(5-) | cytoplasm | 2.5.1.17 | - | -
Adenosyl cobinamide kinase | Adenosyl cobinamide + ATP → Adenosyl cobinamide phosphate + ADP + H+ | cytoplasm | 2.7.1.156 | - | -
Adenosyl cobinamide phosphate guanyltransferase | Adenosyl cobinamide phosphate + GTP + H+ → Adenosine-GDP-cobinamide + Diphosphate | cytoplasm | 2.7.1.156 | - | -
Adenosylcobalamin 5-phosphate synthase | Adenosine-GDP-cobinamide + N1-(alpha-D-ribosyl)-5,6-dimethylbenzimidazole → Adenosylcobalamin + GMP + H+ | cytoplasm | 3.1.3.73 | - | -
Oxygen Independent coproporphyrinogen-III oxidase | 2 S-Adenosyl-L-methionine + Coproporphyrinogen III → 2 CO2 + 2 5-Deoxyadenosine + 2 L-methionine + Protoporphyrinogen IX | cytoplasm | 1.3.99.22 | - | -
protoporphyrinogen oxidase (anaerobic) | 3 Fumarate + Protoporphyrinogen IX → Protoporphyrin + 3 Succinate | cytoplasm | 1.3.3.4 | - | -
cob(I)yrinic acid a,c-diamide adenosyltransferase | ATP + Cob(I)yrinate a,c diamide + H+ → Adenosyl cobyrinate diamide + triphosphate(5-) | cytoplasm | 2.5.1.17 | 679196.3.539_31.peg | -
adenosylcobyric acid synthase (glutamine-hydrolysing) | Adenosyl cobyrinate diamide + 4 ATP + 4 L-glutamine + 4 H2O → adenosyl-cobyric acid + 4 ADP + 4 L-glutamate + 4 H+ + 4 phosphate | cytoplasm | 6.3.5.10 | 679196.3.1604.peg | -
alpha-ribazole 5-phosphate phosphatase | N1-(5-Phospho-alpha-D-ribosyl)-5,6-dimethylbenzimidazole + H2O → phosphate + N1-(alpha-D-ribosyl)-5,6-dimethylbenzimidazole | cytoplasm | 3.1.3.- | - | -
uroporphyrinogen methyltransferase | 2 S-Adenosyl-L-methionine + Uroporphyrinogen III → 2 S-Adenosyl-L-homocysteine + dihydrosirohydrochlorin + H+ | cytoplasm | 2.1.1.107 | - | -
sirohydrochlorin dehydrogenase (NAD) | dihydrosirohydrochlorin + NAD+ → H+ + NADH + sirohydrochlorin | cytoplasm | 1.3.1.76, 2.1.1.107 | - | -
sirohydrochlorin ferrochelatase | Fe2+ + sirohydrochlorin → 3 H+ + Siroheme | cytoplasm | 2.1.1.107, 1.3.1.76, 4.99.1.4 | - | -

Subsystem: Vitamin B12 metabolism